One subsystem of Path2Models BMID000000141391, a genome-scale metabolic model of Rhodobacter capsulatus (strain ATCC BAA-309 / NBRC 16581 / SB1003): 18 reactions and 25 genes.
The model assigns no subsystems; reactions are grouped by the KEGG pathway of their KEGG reaction, so a group may be only a fragment of its pathway. Arrows are two-way because the pipeline did not curate directions.

reaction | equation | compartment | EC | gene rule | PMID
D-fructose-1,6-bisphosphate D-glyceraldehyde-3-phosphate-lyase (glycerone-phosphate-forming) | D-fructofuranose 1,6-bisphosphate(4-) <-> D-glyceraldehyde 3-phosphate + glycerone phosphate | intracellular | 4.1.2.13 | RCAP_RS08460 [RCAP_rcc01707] or fba [RCAP_rcc01830] or MetaCyc_GJIY_1732_MONOMER or MetaCyc_GJIY_1855_MONOMER | -
D-glyceraldehyde-3-phosphate aldose-ketose-isomerase | glycerone phosphate <-> D-glyceraldehyde 3-phosphate | intracellular | 5.3.1.1 | tpiA [RCAP_rcc01598] or MetaCyc_GJIY_1622_MONOMER | -
D-Fructose 1-phosphate D-glyceraldehyde-3-phosphate-lyase | D-glyceraldehyde + glycerone phosphate <-> D-fructofuranose 1-phosphate(2-) | intracellular | 4.1.2.13 | RCAP_RS08460 [RCAP_rcc01707] or fba [RCAP_rcc01830] or MetaCyc_GJIY_1732_MONOMER or MetaCyc_GJIY_1855_MONOMER | -
Protein-N(pai)-phosphohistidine:sugar N(pai)-phosphotransferase | 2 H(+) + Protein histidine + D-fructofuranose 1-phosphate(2-) <-> beta-D-fructofuranose + Protein N(pi)-phospho-L-histidine | intracellular | 2.7.1.69 | RCAP_RS12590 [RCAP_rcc02541] or ptsP [RCAP_rcc02543] | -
Protein-N(pai)-phosphohistidine:sugar N(pai)-phosphotransferase | 2 H(+) + D-mannopyranose 6-phosphate(2-) + Protein histidine <-> D-mannopyranose + Protein N(pi)-phospho-L-histidine | intracellular | 2.7.1.69 | RCAP_RS14020 [RCAP_rcc02832] | -
ATP:D-mannose 6-phosphotransferase | H(+) + D-mannopyranose 6-phosphate(2-) + ADP <-> D-mannopyranose + ATP | intracellular | 2.7.1.1, 2.7.1.7 | RCAP_RS14020 [RCAP_rcc02832] | -
alpha-D-Glucose aldose-ketose-isomerase | alpha-D-glucose <-> beta-D-fructofuranose | intracellular | 5.3.1.5 | xylA [RCAP_rcc00014] | -
D-Mannitol:NAD+ 2-oxidoreductase | H(+) + NADH(2-) + beta-D-fructofuranose <-> D-mannitol + NAD(+) | intracellular | 1.1.1.11, 1.1.1.67 | RCAP_RS10070 [RCAP_rcc02027] | -
ATP:D-fructose 6-phosphotransferase | H(+) + ADP + beta-D-fructofuranose 6-phosphate(2-) <-> beta-D-fructofuranose + ATP | intracellular | 2.7.1.1, 2.7.1.4 | RCAP_RS12445 [RCAP_rcc02513] or MetaCyc_GJIY_2544_MONOMER | -
ATP:D-fructose 1-phosphotransferase | H(+) + ADP + D-fructofuranose 1-phosphate(2-) <-> beta-D-fructofuranose + ATP | intracellular | 2.7.1.3 | RCAP_RS12590 [RCAP_rcc02541] or ptsP [RCAP_rcc02543] | -
ATP:D-fructose-1-phosphate 6-phosphotransferase | H(+) + D-fructofuranose 1,6-bisphosphate(4-) + ADP <-> ATP + D-fructofuranose 1-phosphate(2-) | intracellular | 2.7.1.56 | pfkB [RCAP_rcc02542] or MetaCyc_GJIY_2574_MONOMER | -
ATP:D-fructose-6-phosphate 1-phosphotransferase | H(+) + D-fructofuranose 1,6-bisphosphate(4-) + ADP <-> ATP + beta-D-fructofuranose 6-phosphate(2-) | intracellular | 2.7.1.11 | RCAP_RS05680 [RCAP_rcc01137] or RCAP_RS09100 [RCAP_rcc01834] or glpX [RCAP_rcc03062] or MetaCyc_GJIY_1157_MONOMER | -
D-Fructose-1,6-bisphosphate 1-phosphohydrolase | H2O + D-fructofuranose 1,6-bisphosphate(4-) <-> beta-D-fructofuranose 6-phosphate(2-) + phosphate | intracellular | 3.1.3.11 | RCAP_RS09100 [RCAP_rcc01834] or glpX [RCAP_rcc03062] or RCAP_RS05680 [RCAP_rcc01137] or MetaCyc_GJIY_1859_MONOMER or MetaCyc_GJIY_3102_MONOMER | -
diphosphate:D-fructose-6-phosphate 1-phosphotransferase | H(+) + D-fructofuranose 1,6-bisphosphate(4-) + phosphate <-> diphosphate(3-) + beta-D-fructofuranose 6-phosphate(2-) | intracellular | 2.7.1.90 | RCAP_RS05680 [RCAP_rcc01137] or RCAP_RS09100 [RCAP_rcc01834] or glpX [RCAP_rcc03062] | -
GTP:alpha-D-mannose-1-phosphate guanylyltransferase | H(+) + GTP + alpha-D-mannose 1-phosphate(2-) <-> diphosphate(3-) + GDP-alpha-D-mannose | intracellular | 2.7.7.13 | RCAP_RS09615 [RCAP_rcc01935] | -
GDP:D-mannose-1-phosphate guanylyltransferase | H(+) + GDP-alpha-D-mannose + phosphate <-> H(+) + GDP(2-) + alpha-D-mannose 1-phosphate(2-) | intracellular | 2.7.7.22 | RCAP_RS09615 [RCAP_rcc01935] or MetaCyc_GJIY_1964_MONOMER | -
D-mannose 6-phosphate 1,6-phosphomutase | alpha-D-mannose 1-phosphate(2-) <-> D-mannopyranose 6-phosphate(2-) | intracellular | 5.4.2.8 | RCAP_RS09610 [RCAP_rcc01934] or MetaCyc_GJIY_1963_MONOMER | -
R02438 | L-rhamnofuranose <-> L-rhamnopyranose | intracellular | - | - | -

Subsystem: Fructose and mannose metabolism